One subsystem of Path2Models BMID000000142430, a genome-scale metabolic model of Helicobacter pylori OK310: 13 reactions and 9 genes.
The model assigns no subsystems; reactions are grouped by the KEGG pathway of their KEGG reaction, so a group may be only a fragment of its pathway. Arrows are two-way because the pipeline did not curate directions.

1. UDP-N-acetylmuramoyl-L-alanyl-D-glutamyl-meso-2,6-diaminoheptanedioate:D-alanyl-D-alanine ligase(ADP-forming), EC 6.3.2.10, 6.3.2.15
   H(+) + UDP-N-acetylmuramoyl-L-alanyl-D-glutamyl-6-carboxy-L-lysyl-D-alanyl-D-alanine + ADP + phosphate <=> UDP-N-acetylmuramoyl-L-alanyl-D-gamma-glutamyl-meso-2,6-diaminoheptanedioate(4-) + ATP + D-alanyl-D-alanine  (intracellular)
   Genes: HPOK310_0606

2. D-alanine:D-alanine ligase (ADP-forming), EC 6.3.2.4
   H(+) + D-alanyl-D-alanine + ADP + phosphate <=> 2 D-alanine zwitterion + ATP  (intracellular)
   Genes: HPOK310_0608

3. UDP-N-acetylmuramoyl-L-alanyl-D-glutamyl-L-lysine:alanyl-D-alanine ligase (ADP-forming), EC 6.3.2.10
   H(+) + ADP + UDP-N-acetyl-alpha-D-muramoyl-L-alanyl-gamma-D-glutamyl-L-lysyl-D-alanyl-D-alanine + phosphate <=> ATP + D-alanyl-D-alanine + UDP-N-acetylmuramoyl-L-alanyl-D-gamma-glutamyl-L-lysine(3-)  (intracellular)
   Genes: HPOK310_0606

4. UDP-N-acetylmuramoyl-L-alanyl-D-glutamate:(L)-meso-2,6-diaminoheptanedioate gamma-ligase (ADP-forming), EC 6.3.2.13
   H(+) + UDP-N-acetylmuramoyl-L-alanyl-D-gamma-glutamyl-meso-2,6-diaminoheptanedioate(4-) + ADP + phosphate <=> ATP + meso-2,6-diaminopimelic acid dizwitterion + UDP-N-acetylmuramoyl-L-alanyl-D-glutamate(4-)  (intracellular)
   Genes: HPOK310_1343

5. UDP-N-acetylmuramoyl-L-alanine:D-glutamate ligase(ADP-forming), EC 6.3.2.9
   H(+) + ADP + phosphate + UDP-N-acetylmuramoyl-L-alanyl-D-glutamate(4-) <=> UDP-N-acetylmuramoyl-L-alaninate(3-) + ATP + D-glutamate  (intracellular)
   Genes: HPOK310_0832

6. UDP-N-acetylmuramate:L-alanine ligase (ADP-forming), EC 6.3.2.8
   H(+) + UDP-N-acetylmuramoyl-L-alaninate(3-) + ADP + phosphate <=> ATP + L-alanine zwitterion + UDP-N-acetyl-alpha-D-muramate  (intracellular)
   Genes: HPOK310_0714

7. UDP-N-acetylmuramate:NADP+ oxidoreductase, EC 1.1.1.158
   H(+) + NADH(2-) + UDP-N-acetyl-3-O-(1-carboxylatovinyl)-alpha-D-glucosamine <=> UDP-N-acetyl-alpha-D-muramate + NAD(+)  (intracellular)
   Genes: HPOK310_1267

8. UDP-N-acetylmuramate:NADP+ oxidoreductase, EC 1.1.1.158
   H(+) + UDP-N-acetyl-3-O-(1-carboxylatovinyl)-alpha-D-glucosamine + NADPH <=> NADP(+) + UDP-N-acetyl-alpha-D-muramate  (intracellular)
   Genes: HPOK310_1267

9. UDP-N-acetyl-D-glucosamine:N-acetyl-alpha-D-muramyl(oyl-L-Ala-gamma-D-Glu-L-Lys-D-Ala-D-Ala)-diphosphoundecaprenol 4-beta-N-acetylglucosaminlytransferase, EC 2.4.1.227
   H(+) + undecaprenyldiphosphonato-N-acetyl-(N-acetylglucosaminyl)muramoyl-L-alanyl-gamma-D-glutamyl-L-lysyl-D-alanyl-D-alanine + UDP <=> undecaprenyldiphosphonato-N-acetylmuramoyl-L-alanyl-D-gamma-glutamyl-L-lysyl-D-alanyl-D-alanine + UDP-N-acetyl-alpha-D-glucosamine(2-)  (intracellular)
   Genes: HPOK310_1051

10. UDPMurAc(oyl-L-Ala-D-gamma-Glu-L-Lys-D-Ala-D-Ala):undecaprenyl-phosphate phospho-N-acetylmuramoyl-pentapeptide-transferase, EC 2.7.8.13
   undecaprenyldiphosphonato-N-acetylmuramoyl-L-alanyl-D-gamma-glutamyl-L-lysyl-D-alanyl-D-alanine + UMP(2-) <=> UDP-N-acetyl-alpha-D-muramoyl-L-alanyl-gamma-D-glutamyl-L-lysyl-D-alanyl-D-alanine + ditrans,octacis-undecaprenyl phosphate  (intracellular)
   Genes: HPOK310_0833

11. UDP-N-acetylmuramoyl-L-alanyl-gamma-D-glutamyl-meso-2,6-diaminopimeloyl-D-alanyl-D-alanine:undecaprenyl-phosphate phospho-N-acetylmuramoyl-pentapeptide-transferase, EC 2.7.8.13
   UDP-N-acetylmuramoyl-L-alanyl-D-glutamyl-6-carboxy-L-lysyl-D-alanyl-D-alanine + ditrans,octacis-undecaprenyl phosphate <=> N-acetylmuramoyl-L-alanyl-D-glutamyl-meso-2,6-diaminopimelyl-D-alanyl-D-alanine-diphosphoundecaprenol + UMP(2-)  (intracellular)
   Genes: HPOK310_0833

12. UDP-N-acetyl-D-glucosamine:undecaprenyl-diphospho-N-acetylmuramoyl-L-alanyl-gamma-D-glutamyl-meso-2,6-diaminopimeloyl-D-alanyl-D-alanine 4-beta-N-acetylglucosaminlytransferase, EC 2.4.1.227
   H(+) + N-acetylmuramoyl-L-alanyl-D-glutamyl-meso-2,6-diaminopimelyl-D-alanyl-D-alanine-diphosphoundecaprenyl-N-acetylglucosamine + UDP <=> N-acetylmuramoyl-L-alanyl-D-glutamyl-meso-2,6-diaminopimelyl-D-alanyl-D-alanine-diphosphoundecaprenol + UDP-N-acetyl-alpha-D-glucosamine(2-)  (intracellular)
   Genes: HPOK310_1051

13. Phosphoenolpyruvate:UDP-N-acetyl-D-glucosamine 1-carboxyvinyl-transferase, EC 2.5.1.7
   UDP-N-acetyl-alpha-D-glucosamine(2-) + phosphoenolpyruvate <=> UDP-N-acetyl-3-O-(1-carboxylatovinyl)-alpha-D-glucosamine + phosphate  (intracellular)
   Genes: HPOK310_0642

Genes: HPOK310_0606, HPOK310_1343, HPOK310_0714, HPOK310_0832, HPOK310_0608, HPOK310_0642, HPOK310_1267, HPOK310_1051, HPOK310_0833

Subsystem: Peptidoglycan biosynthesis